Amino sugar and nucleotide sugar metabolism - Alteromonas sp. CI.11.F.A3
KEGG pathway altf00520
Organism: Alteromonas sp. CI.11.F.A3 (Prokaryotes > Bacteria > other Gammaproteobacteria > Alteromonas)
The steps and any description are KEGG's general ones. This genome's genes are matched to them by orthology.
Only part of this genome's gene assignments is listed here.
Class: Metabolism > Glycan biosynthesis and metabolism

## UDP-GlcNAc biosynthesis, prokaryotes, Fru-6P => UDP-GlcNAc (module M00909, complete in this genome)
1) D-Fructose 6-phosphate => D-Glucosamine 6-phosphate. Reaction R00768.
2) D-Glucosamine 6-phosphate <=> alpha-D-Glucosamine 1-phosphate. Reaction R02060.
3) alpha-D-Glucosamine 1-phosphate => N-Acetyl-alpha-D-glucosamine 1-phosphate. Acetyl-CoA + alpha-D-Glucosamine 1-phosphate <=> CoA + N-Acetyl-alpha-D-glucosamine 1-phosphate (R05332, EC 2.3.1.157). Catalysed by bifunctional UDP-N-acetylglucosamine pyrophosphorylase / glucosamine-1-phosphate N-acetyltransferase: glmU (R1T43_01670).
4) N-Acetyl-alpha-D-glucosamine 1-phosphate => UDP-N-acetyl-alpha-D-glucosamine. UTP + N-Acetyl-alpha-D-glucosamine 1-phosphate <=> Diphosphate + UDP-N-acetyl-alpha-D-glucosamine (R00416, EC 2.7.7.23). Catalysed by bifunctional UDP-N-acetylglucosamine pyrophosphorylase / glucosamine-1-phosphate N-acetyltransferase: glmU.

## Further reactions
  alpha-D-Glucose 6-phosphate <=> D-Glucose 1-phosphate. D-Glucose 1-phosphate <=> alpha-D-Glucose 6-phosphate (R00959, EC 5.4.2.2). Catalysed by phosphoglucomutase: pgm (R1T43_13285).
  UDP-glucose <=> UDP-alpha-D-galactose (R00291, EC 5.1.3.2). Catalysed by UDP-glucose 4-epimerase: galE (R1T43_16315).

## Modules complete in this genome
  UDP-GlcNAc biosynthesis, prokaryotes, Fru-6P => UDP-GlcNAc (M00909)
  UDP-MurNAc biosynthesis, Fru-6P => UDP-MurNAc (M00995)
